Cardiolipin Biosynthesis CL(i-13:0/a-21:0/a-25:0/a-15:0) (SMP0056326, PW057244)

Organism: Homo sapiens
Category: Disease

Description:
Cardiolipin (CL) is an important component of the inner mitochondrial membrane where it constitutes about 20% of the total lipid composition. It is essential for the optimal function of numerous enzymes that are involved in mitochondrial energy metabolism. (Wikipedia) Cardiolipin biosynthesis occurs mainly in the mitochondria, but there also exists an alternative synthesis route for CDP-diacylglycerol that takes place in the endoplasmic reticulum. This second route may supplement this pathway. All membrane-localized enzymes are coloured dark green in the image. First, dihydroxyacetone phosphate (or glycerone phosphate) from glycolysis is used by the cytosolic enzyme glycerol-3-phosphate dehydrogenase [NAD(+)] to synthesize sn-glycerol 3-phosphate. Second, the mitochondrial outer membrane enzyme glycerol-3-phosphate acyltransferase esterifies an acyl-group to the sn-1 position of sn-glycerol 3-phosphate to form 1-acyl-sn-glycerol 3-phosphate (lysophosphatidic acid or LPA). Third, the enzyme 1-acyl-sn-glycerol-3-phosphate acyltransferase converts LPA into phosphatidic acid (PA or 1,2-diacyl-sn-glycerol 3-phosphate) by esterifying an acyl-group to the sn-2 position of the glycerol backbone. PA is then transferred to the inner mitochondrial membrane to continue cardiolipin synthesis. Fourth, magnesium-dependent phosphatidate cytidylyltransferase catalyzes the conversion of PA into CDP-diacylglycerol. Fifth, CDP-diacylglycerol--glycerol-3-phosphate 3-phosphatidyltransferase synthesizes phosphatidylglycerophosphate (PGP). Sixth, phosphatidylglycerophosphatase and protein-tyrosine phosphatase dephosphorylates PGP to form phosphatidylglycerol (PG). Last, cardiolipin synthase catalyzes the synthesis of cardiolipin by transferring a phosphatidyl group from a second CDP-diacylglycerol to PG. It requires a divalent metal cation cofactor. Newly synthesized cardiolipins undergo remodeling, a process carried out by the enzyme tafazzin. A mutated tafazzin gene disrupts this post-synthetic remodeling and causes Barth syndrome (BTHS), an X-linked human disease (PMID: 16973164). BTHS patients seem to lack acyl specificity and consequently, many potential cardiolipin species can exist (PMID: 16226238).

Steps:
1. NADH + Dihydroxyacetone phosphate + Hydrogen Ion => NAD + Glycerol 3-phosphate; catalyst: Glycerol-3-phosphate dehydrogenase [NAD(+)], cytoplasmic (GPD1)
2. Isotridecanoyl-CoA + Glycerol 3-phosphate => Coenzyme A + LPA(i-13:0/0:0); catalyst: Glycerol-3-phosphate acyltransferase 1, mitochondrial (GPAM)
3. LPA(i-13:0/0:0) + Anteisoheneicosanoyl-CoA => Coenzyme A + PA(i-13:0/a-21:0); catalyst: 1-acyl-sn-glycerol-3-phosphate acyltransferase epsilon (AGPAT5)
4. Cytidine triphosphate + PA(i-13:0/a-21:0) => Pyrophosphate + CDP-DG(i-13:0/a-21:0); catalyst: Phosphatidate cytidylyltransferase 2 (CDS2); EC 2.7.7.41
5. CDP-DG(i-13:0/a-21:0) + Glycerol 3-phosphate => Cytidine monophosphate + PGP(i-13:0/a-21:0); catalyst: CDP-diacylglycerol--glycerol-3-phosphate 3-phosphatidyltransferase, mitochondrial (PGS1); EC 2.7.8.5
6. PGP(i-13:0/a-21:0) + Water => PG(i-13:0/a-21:0) + Phosphate; catalyst: Phosphatidylglycerophosphatase and protein-tyrosine phosphatase 1 (PTPMT1)
7. PG(i-13:0/a-21:0) + CDP-DG(a-25:0/a-15:0) => Cytidine monophosphate + CL(i-13:0/a-21:0/a-25:0/a-15:0); catalyst: Cardiolipin synthase (CRLS1)

Linked pathways:
Glycolysis via Dihydroxyacetone phosphate

Proteins:
Phosphatidate cytidylyltransferase 2 (CDS2, O95674); Cardiolipin synthase (CRLS1, Q9UJA2); CDP-diacylglycerol--glycerol-3-phosphate 3-phosphatidyltransferase, mitochondrial (PGS1, Q32NB8); Glycerol-3-phosphate acyltransferase 1, mitochondrial (GPAM, Q9HCL2); Glycerol-3-phosphate dehydrogenase [NAD(+)], cytoplasmic (GPD1, P21695); Phosphatidylglycerophosphatase and protein-tyrosine phosphatase 1 (PTPMT1, Q8WUK0); 1-acyl-sn-glycerol-3-phosphate acyltransferase epsilon (AGPAT5, Q9NUQ2)

Metabolites:
Anteisoheneicosanoyl-CoA; CDP-DG(a-25:0/a-15:0); CDP-DG(i-13:0/a-21:0); CL(i-13:0/a-21:0/a-25:0/a-15:0); Coenzyme A; Cytidine monophosphate; Cytidine triphosphate; Dihydroxyacetone phosphate; Glycerol 3-phosphate; Hydrogen Ion; Isotridecanoyl-CoA; LPA(i-13:0/0:0); NAD; NADH; PA(i-13:0/a-21:0); PG(i-13:0/a-21:0); PGP(i-13:0/a-21:0); Phosphate; Pyrophosphate; Water

References:
PMID 16678169, PMID 21173190, PMID 22409430, PMID 18238778, PMID 16460752, PMID 24549054, PMID 7772607, PMID 14702039, PMID 17974005